Terpenoid backbone biosynthesis in Acinetobacter baumannii WM99c
Subsystem of AGORA2 Acinetobacter baumannii WM99c, a genome-scale metabolic model of Acinetobacter baumannii WM99c, version 2.01. It holds 14 reactions and 8 genes.

reaction | equation | compartment | EC | gene rule | PMID
1-deoxy-D-xylulose 5-phosphate synthase | Glyceraldehyde 3-phosphate + H+ + Pyruvate => CO2 + 1-deoxy-D-xylulose 5-phosphate | cytosol | 4.1.3.37 | 945555.3.1212.peg | -
1-deoxy-D-xylulose reductoisomerase, reversible | 1-deoxy-D-xylulose 5-phosphate + H+ + NADPH <=> 2-C-methyl-D-erythritol 4-phosphate + NADP+ | cytosol | 1.1.1.267 | ABWM_RS0107765 | -
2-C-methyl-D-erythritol 4-phosphate cytidylyltransferase | 2-C-methyl-D-erythritol 4-phosphate + CTP + H+ => 4-(cytidine 5-diphospho)-2-C-methyl-D-erythritol + Diphosphate | cytosol | 2.7.7.60 | ABWM_RS0116585 | -
4-(cytidine 5-diphospho)-2-C-methyl-D-erythritol kinase | 4-(cytidine 5-diphospho)-2-C-methyl-D-erythritol + ATP => 2-phospho-4-(cytidine 5-diphospho)-2-C-methyl-D-erythritol + ADP + H+ | cytosol | 2.7.1.148 | ABWM_RS0118285 | -
2-C-methyl-D-erythritol 2,4-cyclodiphosphate synthase | 2-phospho-4-(cytidine 5-diphospho)-2-C-methyl-D-erythritol => 2-C-methyl-D-erythritol 2,4-cyclodiphosphate + CMP | cytosol | 4.6.1.12 | ABWM_RS0107820 | -
2C-methyl-D-erythritol 2,4 cyclodiphosphate dehydratase | 2-C-methyl-D-erythritol 2,4-cyclodiphosphate + NADH => 1-hydroxy-2-methyl-2-(E)-butenyl 4-diphosphate + H2O + NAD+ | cytosol | 1.17.7.1 | ABWM_RS0118645 | -
1-hydroxy-2-methyl-2-(E)-butenyl 4-diphosphate reductase (dmpp) | 1-hydroxy-2-methyl-2-(E)-butenyl 4-diphosphate + H+ + NADH => Dimethylallyl diphosphate + H2O + NAD+ | cytosol | 1.17.1.2 | ABWM_RS0106650 | -
4-hydroxy-3-methylbut-2-enyl diphosphate reductase (NADP), reversible | 1-hydroxy-2-methyl-2-(E)-butenyl 4-diphosphate + H+ + NADPH <=> Dimethylallyl diphosphate + H2O + NADP+ | cytosol | 1.17.1.2 | ABWM_RS0106650 | -
1-hydroxy-2-methyl-2-(E)-butenyl 4-diphosphate reductase (ipdp) | 1-hydroxy-2-methyl-2-(E)-butenyl 4-diphosphate + H+ + NADH => H2O + Isopentenyl diphosphate + NAD+ | cytosol | 1.17.1.2 | ABWM_RS0106650 | -
all-trans-Heptaprenyltransferase | all-trans-Heptaprenyl diphosphate + Isopentenyl diphosphate => all-trans-Octaprenyl diphosphate + Diphosphate | cytosol | 2.5.1.90 | - | -
trans-hexaprenyltranstransferase | all-trans-Hexaprenyl diphosphate + Isopentenyl diphosphate => all-trans-Heptaprenyl diphosphate + Diphosphate | cytosol | 2.5.1.30 | - | -
Hexaprenyl-pyrophosphate-synthase | Farnesyl diphosphate + 3 Isopentenyl diphosphate => all-trans-Hexaprenyl diphosphate + 3 Diphosphate | cytosol | 2.5.1.83 | - | -
isopentenyl-diphosphateNAD(P)+ oxidoreductase | 1-hydroxy-2-methyl-2-(E)-butenyl 4-diphosphate + H+ + NADPH => H2O + Isopentenyl diphosphate + NADP+ | cytosol | 1.17.1.2 | ABWM_RS0106650 | -
solanesyl-diphosphate:4-hydroxybenzoate nonaprenyltransferase | 4-hydroxybenzoate + all-trans-Nonaprenyl diphosphate; solanesyl diphosphate <=> Nonaprenyl-4-hydroxybenzoate + Diphosphate | cytosol | - | ABWM_RS0116915 | -